metaCycRxns (SysBioChalmers/RAVEN): acetylaszonalenin biosynthesis
Organism: an organism or community that the file does not name
3 reactions.

1. RXN-15667
   Anthranilate + 2 ATP + L-Tryptophan → 2 ADP + (R)-benzodiazepine dione + H+ + 2 Phosphate
   Evidence: PMID 20225828

2. RXN-15668
   (R)-benzodiazepine dione + DMAPP → aszonalenin + PPi
   Evidence: PMID 19001367

3. aszonalenin N-acetyltransferase (RXN-15669)
   Acetyl-CoA + aszonalenin → CoA + LL-S490beta
   Evidence: PMID 19001367